Microbial metabolism in diverse environments - Streptomyces bathyalis (part 2 of 3)
KEGG pathway sbat01120
Organism: Streptomyces bathyalis (Prokaryotes > Bacteria > Actinomycetota > Streptomyces)
Projected from a reference pathway through KEGG orthologs, so not all of it need apply to this organism.

Further reactions:
- trans-3-Hydroxycinnamate <=> trans-2,3-Dihydroxycinnamate. trans-3-Hydroxycinnamate + Oxygen + NADH + H+ <=> trans-2,3-Dihydroxycinnamate + H2O + NAD+ (R06787, EC 1.14.13.127). Catalysed by 3-(3-hydroxy-phenyl)propionate hydroxylase: G4Z16_01595.
- 5,10-Methylenetetrahydromethanopterin <=> 5-Methyl-5,6,7,8-tetrahydromethanopterin. 5,10-Methylenetetrahydromethanopterin + Reduced coenzyme F420 <=> 5-Methyl-5,6,7,8-tetrahydromethanopterin + Coenzyme F420 (R04464, EC 1.5.98.2). Catalysed by 5,10-methylenetetrahydromethanopterin reductase: G4Z16_14350.
- Acetate <=> Acetyl-CoA. ATP + Acetate + CoA <=> AMP + Diphosphate + Acetyl-CoA (R00235, EC 6.2.1.1). Catalysed by acetyl-CoA synthetase: G4Z16_05290, acs (G4Z16_14015), G4Z16_25425.
- Formate + Tetrahydrofolate <=> 10-Formyltetrahydrofolate. Tetrahydrofolate + Formate + ATP <=> ADP + Orthophosphate + 10-Formyltetrahydrofolate (R00943, EC 6.3.4.3). Catalysed by formate--tetrahydrofolate ligase: G4Z16_31610.
- 10-Formyltetrahydrofolate <=> 5,10-Methenyltetrahydrofolate. 5,10-Methenyltetrahydrofolate + H2O <=> 10-Formyltetrahydrofolate + H+ (R01655, EC 3.5.4.9). Catalysed by methylenetetrahydrofolate dehydrogenase (NADP+) / methenyltetrahydrofolate cyclohydrolase: G4Z16_11565.
- 5,10-Methenyltetrahydrofolate <=> 5,10-Methylenetetrahydrofolate. 5,10-Methylenetetrahydrofolate + NADP+ <=> 5,10-Methenyltetrahydrofolate + NADPH (R01220, EC 1.5.1.5). Catalysed by methylenetetrahydrofolate dehydrogenase (NADP+) / methenyltetrahydrofolate cyclohydrolase: G4Z16_11565.
- 5,10-Methylenetetrahydrofolate <=> 5-Methyltetrahydrofolate. 5-Methyltetrahydrofolate + NAD+ <=> 5,10-Methylenetetrahydrofolate + NADH + H+ (R07168, EC 1.5.1.54). Catalysed by methylenetetrahydrofolate reductase (NADH): metF (G4Z16_26130).
- Naphthalene <=> cis-1,2-Dihydronaphthalene-1,2-diol. Naphthalene + Oxygen + NADH + H+ <=> cis-1,2-Dihydronaphthalene-1,2-diol + NAD+ (R02968, EC 1.14.12.12). Catalysed by naphthalene 1,2-dioxygenase ferredoxin component: G4Z16_26495.
- trans-o-Hydroxybenzylidenepyruvate <=> Salicylaldehyde. Salicylaldehyde + Pyruvate <=> trans-o-Hydroxybenzylidenepyruvate + H2O (R05136, EC 4.1.2.45). Catalysed by trans-o-hydroxybenzylidenepyruvate hydratase-aldolase: G4Z16_01255.
- (2R)-3-Sulfolactate <=> 3-Sulfopyruvate. (2R)-3-Sulfolactate + NAD+ <=> 3-Sulfopyruvate + NADH + H+ (R07136, EC 1.1.1.37). Catalysed by malate dehydrogenase: G4Z16_11550.
- D-Galactonate <=> 2-Dehydro-3-deoxy-D-galactonate. D-Galactonate <=> 2-Dehydro-3-deoxy-D-galactonate + H2O (R03033, EC 4.2.1.6). Catalysed by galactonate dehydratase: dgoD (G4Z16_03805), G4Z16_24405.
- D-Glyceraldehyde <=> D-Glycerate. D-Glyceraldehyde + H2O + Oxidized ferredoxin <=> D-Glycerate + H+ + Reduced ferredoxin (R08571, EC 1.2.7.5). Catalysed by aldehyde:ferredoxin oxidoreductase: G4Z16_04355.
- 2-Hydroxy-5-carboxymethylmuconate semialdehyde <=> 5-Carboxymethyl-2-hydroxymuconate. 2-Hydroxy-5-carboxymethylmuconate semialdehyde + NAD+ + H2O <=> 5-Carboxymethyl-2-hydroxymuconate + NADH + H+ (R04418, EC 1.2.1.60). Catalysed by 5-carboxymethyl-2-hydroxymuconic-semialdehyde dehydrogenase: hpaE (G4Z16_05450).
- 5-Carboxymethyl-2-hydroxymuconate <=> 5-Carboxy-2-oxohept-3-enedioate (R04379, EC 5.3.3.10). Catalysed by 5-carboxymethyl-2-hydroxymuconate isomerase: G4Z16_25200.
- p-Cumate <=> cis-2,3-Dihydroxy-2,3-dihydro-p-cumate. p-Cumate + Oxygen + NADH + H+ <=> cis-2,3-Dihydroxy-2,3-dihydro-p-cumate + NAD+ (R05247, EC 1.14.12.25). Catalysed by p-cumate 2,3-dioxygenase subunit beta: G4Z16_01225.
- Ascorbate <=> L-Ascorbate 6-phosphate. Protein N(pi)-phospho-L-histidine + Ascorbate <=> Protein histidine + L-Ascorbate 6-phosphate (R07671, EC 2.7.1.194). Catalysed by ascorbate PTS system EIIA or EIIAB component: G4Z16_02825; ascorbate PTS system EIIC component: G4Z16_02820.
- 3-Oxopropanoate <=> Acetyl-CoA. 3-Oxopropanoate + CoA + NAD+ <=> Acetyl-CoA + CO2 + NADH + H+ (R00705, EC 1.2.1.18, 1.2.1.27). Catalysed by malonate-semialdehyde dehydrogenase (acetylating) / methylmalonate-semialdehyde dehydrogenase: G4Z16_22735.
- 3-Oxopropanoate <=> Acetyl-CoA. 3-Oxopropanoate + CoA + NADP+ <=> Acetyl-CoA + CO2 + NADPH + H+ (R00706, EC 1.2.1.18). Catalysed by malonate-semialdehyde dehydrogenase (acetylating) / methylmalonate-semialdehyde dehydrogenase: G4Z16_22735.
- D-Fructose 6-phosphate <=> D-Fructose 1,6-bisphosphate. ATP + D-Fructose 6-phosphate <=> ADP + D-Fructose 1,6-bisphosphate (R00756, EC 2.7.1.11). Catalysed by ATP-dependent phosphofructokinase / diphosphate-dependent phosphofructokinase: G4Z16_08810, G4Z16_26050.
- 2-Oxo-2,3-dihydrofuran-5-acetate <=> 3-Oxoadipate. 2-Oxo-2,3-dihydrofuran-5-acetate + H2O <=> 3-Oxoadipate (R02991, EC 3.1.1.24). Catalysed by 3-oxoadipate enol-lactonase / 4-carboxymuconolactone decarboxylase: pcaC (G4Z16_04990), G4Z16_24180.
- Salicylate <=> 2,5-Dihydroxybenzoate. Salicylate + NADH + Oxygen + H+ <=> 2,5-Dihydroxybenzoate + NAD+ + H2O (R07709, EC 1.14.13.172). Catalysed by naphthalene 1,2-dioxygenase ferredoxin component: G4Z16_26495.
- Salicylate <=> 2,5-Dihydroxybenzoate. Salicylate + NADPH + Oxygen + H+ <=> 2,5-Dihydroxybenzoate + NADP+ + H2O (R07710, EC 1.14.13.172). Catalysed by naphthalene 1,2-dioxygenase ferredoxin component: G4Z16_26495.
- Acetaldehyde <=> Acetate. Acetaldehyde + NAD+ + H2O <=> Acetate + NADH + H+ (R00710, EC 1.2.1.3). Catalysed by aldehyde dehydrogenase (NAD+): G4Z16_01515, G4Z16_11195, G4Z16_13570, G4Z16_27930.
- Acetate <=> Acetyl-CoA. ATP + Acetate + CoA <=> ADP + Acetyl-CoA + Orthophosphate (R00229, EC 6.2.1.13). Catalysed by acetate---CoA ligase (ADP-forming): G4Z16_04110.
- Acetaldehyde <=> Acetate. Acetaldehyde + NADP+ + H2O <=> Acetate + NADPH + H+ (R00711, EC 1.2.1.-). Catalysed by aldehyde dehydrogenase: G4Z16_30380.
- Glycolate <=> Glyoxylate. Glycolate + Oxygen <=> Glyoxylate + Hydrogen peroxide (R00475, EC 1.1.3.15). Catalysed by glycolate dehydrogenase FAD-linked subunit: G4Z16_22045, G4Z16_29680; glycolate dehydrogenase FAD-binding subunit: G4Z16_29685; glycolate dehydrogenase iron-sulfur subunit: G4Z16_29690.
- Glycolate <=> Glyoxylate. Glycolate + Acceptor <=> Glyoxylate + Reduced acceptor (R00476, EC 1.1.99.14). Catalysed by glycolate dehydrogenase FAD-linked subunit: G4Z16_22045, G4Z16_29680; glycolate dehydrogenase FAD-binding subunit: G4Z16_29685; glycolate dehydrogenase iron-sulfur subunit: G4Z16_29690.
- Fumarate + Acetoacetate <=> 4-Fumarylacetoacetate. Acetoacetate + Fumarate <=> 4-Fumarylacetoacetate + H2O (R01364, EC 3.7.1.2). Catalysed by fumarylacetoacetase: fahA (G4Z16_12490).
- (S)-Malate <=> Glyoxylate. (S)-Malate + CoA <=> Acetyl-CoA + H2O + Glyoxylate (R00472, EC 2.3.3.9). Catalysed by malate synthase: aceB (G4Z16_05170).
- Pyruvate <=> Phosphoenolpyruvate. ATP + Pyruvate <=> ADP + Phosphoenolpyruvate (R00200, EC 2.7.1.40). Catalysed by pyruvate kinase: pyk (G4Z16_08825), pyk (G4Z16_26665).
- Phosphoenolpyruvate <=> Enolpyruvoyl-2-diphospho-5'-guanosine. Phosphoenolpyruvate + GTP <=> Enolpyruvoyl-2-diphospho-5'-guanosine + Diphosphate (R12646, EC 2.7.7.105). Catalysed by 2-phospho-L-lactate/phosphoenolpyruvate guanylyltransferase: cofC.
- Enolpyruvoyl-2-diphospho-5'-guanosine + 7,8-Didemethyl-8-hydroxy-5-deazariboflavin <=> Dehydro coenzyme F420-0. Enolpyruvoyl-2-diphospho-5'-guanosine + 7,8-Didemethyl-8-hydroxy-5-deazariboflavin <=> GMP + Dehydro coenzyme F420-0 (R12648, EC 2.7.8.28). Catalysed by LPPG:FO 2-phospho-L-lactate transferase: G4Z16_21470.
- Dehydro coenzyme F420-0 <=> Coenzyme F420-0. Coenzyme F420-0 + FMN <=> Dehydro coenzyme F420-0 + Reduced FMN (R12720, EC 1.3.8.17). Catalysed by dehydro coenzyme F420 reductase / coenzyme F420-0:L-glutamate ligase / coenzyme F420-1:gamma-L-glutamate ligase: G4Z16_21465.
- Pyruvate <=> Acetyl-CoA. Pyruvate + CoA + NAD+ <=> Acetyl-CoA + CO2 + NADH + H+ (R00209, EC 1.2.1.104). Catalysed by pyruvate dehydrogenase E1 component: aceE (G4Z16_24510), aceE (G4Z16_25730), G4Z16_31285; dihydrolipoyl dehydrogenase: lpdA (G4Z16_25795); pyruvate dehydrogenase E2 component (dihydrolipoyllysine-residue acetyltransferase): sucB (G4Z16_25790).
- Pyruvate + Succinate semialdehyde <=> 2,4-Dihydroxyhept-2-enedioate. Succinate semialdehyde + Pyruvate <=> 2,4-Dihydroxyhept-2-enedioate (R01647, EC 4.1.2.52). Catalysed by 4-hydroxy-2-oxoheptanedioate aldolase: G4Z16_01755.
- Succinate semialdehyde <=> Succinate. Succinate semialdehyde + NAD+ + H2O <=> Succinate + NADH + H+ (R00713, EC 1.2.1.16). Catalysed by succinate-semialdehyde dehydrogenase / glutarate-semialdehyde dehydrogenase: G4Z16_11780, G4Z16_27135.
- Succinate semialdehyde <=> Succinate. Succinate semialdehyde + NADP+ + H2O <=> Succinate + NADPH + H+ (R00714, EC 1.2.1.16, 1.2.1.79). Catalysed by succinate-semialdehyde dehydrogenase / glutarate-semialdehyde dehydrogenase: G4Z16_11780, G4Z16_27135.
- (S)-3-Hydroxybutanoyl-CoA <=> Acetoacetyl-CoA. (S)-3-Hydroxybutanoyl-CoA + NADP+ <=> Acetoacetyl-CoA + NADPH + H+ (R01976, EC 1.1.1.157). Catalysed by 3-hydroxybutyryl-CoA dehydrogenase: G4Z16_03180, G4Z16_04690, G4Z16_05995, G4Z16_09045, G4Z16_28940.
- Oxaloacetate <=> Phosphoenolpyruvate. GTP + Oxaloacetate <=> GDP + Phosphoenolpyruvate + CO2 (R00431, EC 4.1.1.32). Catalysed by phosphoenolpyruvate carboxykinase (GTP): G4Z16_10870.
- Oxaloacetate <=> Phosphoenolpyruvate. ITP + Oxaloacetate <=> IDP + Phosphoenolpyruvate + CO2 (R00726, EC 4.1.1.32). Catalysed by phosphoenolpyruvate carboxykinase (GTP): G4Z16_10870.
- Adipate semialdehyde <=> Adipate. Adipate semialdehyde + NADP+ + H2O <=> Adipate + NADPH + H+ (R05099, EC 1.2.1.4). Catalysed by NADP-dependent aldehyde dehydrogenase: G4Z16_27200, G4Z16_31395.
- L-Glutamate <=> L-Glutamine. 2 L-Glutamate + NADP+ <=> L-Glutamine + 2-Oxoglutarate + NADPH + H+ (R00114, EC 1.4.1.13). Catalysed by glutamate synthase (NADPH) large chain: gltB; glutamate synthase (NADPH) small chain: G4Z16_26625.
- L-Glutamate <=> 2-Oxoglutarate. L-Glutamate + NAD+ + H2O <=> 2-Oxoglutarate + Ammonia + NADH + H+ (R00243, EC 1.4.1.2, 1.4.1.3). Catalysed by glutamate dehydrogenase (NAD(P)+): G4Z16_04115; glutamate dehydrogenase: G4Z16_21670.
- 2-Oxoglutarate <=> Succinyl-CoA. 2-Oxoglutarate + CoA + NAD+ <=> Succinyl-CoA + CO2 + NADH + H+ (R08549, EC 1.2.1.105). Catalysed by dihydrolipoyl dehydrogenase: lpdA; 2-oxoglutarate dehydrogenase E2 component (dihydrolipoamide succinyltransferase): G4Z16_23935; multifunctional 2-oxoglutarate metabolism enzyme: G4Z16_09695.
- L-Glutamate <=> 4-Aminobutanoate. L-Glutamate <=> 4-Aminobutanoate + CO2 (R00261, EC 4.1.1.15). Catalysed by glutamate decarboxylase: G4Z16_22930.
- 4-Aminobutanoate <=> Succinate semialdehyde. 4-Aminobutanoate + 2-Oxoglutarate <=> Succinate semialdehyde + L-Glutamate (R01648, EC 2.6.1.19). Catalysed by 4-aminobutyrate aminotransferase: G4Z16_04945; 4-aminobutyrate aminotransferase / (S)-3-amino-2-methylpropionate transaminase / 5-aminovalerate transaminase: gabT.
- L-Glutamate <=> L-Glutamyl-tRNA(Glu). tRNA(Glu) + L-Glutamate + ATP <=> L-Glutamyl-tRNA(Glu) + Diphosphate + AMP (R05578, EC 6.1.1.17). Catalysed by glutamyl-tRNA synthetase: G4Z16_08170.
- L-Glutamyl-tRNA(Glu) <=> (S)-4-Amino-5-oxopentanoate. L-Glutamyl-tRNA(Glu) + NADPH + H+ <=> (S)-4-Amino-5-oxopentanoate + tRNA(Glu) + NADP+ (R04109, EC 1.2.1.70). Catalysed by glutamyl-tRNA reductase: G4Z16_13170.
- (S)-4-Amino-5-oxopentanoate <=> 5-Aminolevulinate. 5-Aminolevulinate <=> (S)-4-Amino-5-oxopentanoate (R02272, EC 5.4.3.8). Catalysed by glutamate-1-semialdehyde 2,1-aminomutase: hemL (G4Z16_13040).
- 5-Aminolevulinate <=> Porphobilinogen. 2 5-Aminolevulinate <=> Porphobilinogen + 2 H2O (R00036, EC 4.2.1.24). Catalysed by porphobilinogen synthase: hemB (G4Z16_13155).
- Porphobilinogen <=> Hydroxymethylbilane. 4 Porphobilinogen + H2O <=> Hydroxymethylbilane + 4 Ammonia (R00084, EC 2.5.1.61). Catalysed by hydroxymethylbilane synthase: hemC (G4Z16_13165), hemC (G4Z16_16250).
- Hydroxymethylbilane <=> Uroporphyrinogen III. Hydroxymethylbilane <=> Uroporphyrinogen III + H2O (R03165, EC 4.2.1.75). Catalysed by uroporphyrinogen-III synthase: G4Z16_21820; uroporphyrinogen III methyltransferase / synthase: G4Z16_13160.
- Uroporphyrinogen III <=> Precorrin 2. 2 S-Adenosyl-L-methionine + Uroporphyrinogen III <=> 2 S-Adenosyl-L-homocysteine + Precorrin 2 (R03194, EC 2.1.1.107). Catalysed by uroporphyrin-III C-methyltransferase / precorrin-2 dehydrogenase / sirohydrochlorin ferrochelatase: cobA (G4Z16_29130); uroporphyrinogen III methyltransferase / synthase: G4Z16_13160.
- Precorrin 2 <=> Sirohydrochlorin. Precorrin 2 + NAD+ <=> Sirohydrochlorin + NADH + H+ (R03947, EC 1.3.1.76). Catalysed by uroporphyrin-III C-methyltransferase / precorrin-2 dehydrogenase / sirohydrochlorin ferrochelatase: cobA.
- 3-Phospho-D-glycerate <=> 3-Phosphonooxypyruvate. 3-Phospho-D-glycerate + NAD+ <=> 3-Phosphonooxypyruvate + NADH + H+ (R01513, EC 1.1.1.95). Catalysed by D-3-phosphoglycerate dehydrogenase / 2-oxoglutarate reductase: G4Z16_08305.
- D-Fructose 6-phosphate <=> D-Erythrose 4-phosphate. D-Fructose 6-phosphate + Orthophosphate <=> Acetyl phosphate + D-Erythrose 4-phosphate + H2O (R00761, EC 4.1.2.22). Catalysed by xylulose-5-phosphate/fructose-6-phosphate phosphoketolase: G4Z16_30370.
- D-Fructose 6-phosphate <=> D-Fructose 1,6-bisphosphate. Diphosphate + D-Fructose 6-phosphate <=> Orthophosphate + D-Fructose 1,6-bisphosphate (R00764, EC 2.7.1.90). Catalysed by ATP-dependent phosphofructokinase / diphosphate-dependent phosphofructokinase: G4Z16_08810, G4Z16_26050.
- D-Ribose 5-phosphate <=> 5-Phospho-alpha-D-ribose 1-diphosphate. ATP + D-Ribose 5-phosphate <=> AMP + 5-Phospho-alpha-D-ribose 1-diphosphate (R01049, EC 2.7.6.1). Catalysed by ribose-phosphate pyrophosphokinase: G4Z16_20950.
- L-Serine <=> 5,10-Methylenetetrahydromethanopterin. L-Serine + 5,6,7,8-Tetrahydromethanopterin <=> 5,10-Methylenetetrahydromethanopterin + Glycine + H2O (R09099, EC 2.1.2.1). Catalysed by glycine hydroxymethyltransferase: G4Z16_08640.
- 2-Phospho-D-glycerate <=> 3-Phospho-D-glycerate (R01518, EC 5.4.2.11). Catalysed by 2,3-bisphosphoglycerate-dependent phosphoglycerate mutase: G4Z16_18710.
- alpha-D-Glucose 6-phosphate <=> beta-D-Fructose 6-phosphate (R02740, EC 5.3.1.9). Catalysed by glucose-6-phosphate isomerase: pgi.
- Homogentisate <=> 4-Maleylacetoacetate. Homogentisate + Oxygen <=> 4-Maleylacetoacetate (R02519, EC 1.13.11.5). Catalysed by homogentisate 1,2-dioxygenase: G4Z16_27915.
- Benzene-1,2,4-triol <=> 2-Maleylacetate. Benzene-1,2,4-triol + Oxygen <=> 2-Maleylacetate (R03891, EC 1.13.11.37). Catalysed by hydroxyquinol 1,2-dioxygenase: G4Z16_31345.
- Benzene-1,2,4-triol <=> 3-Hydroxy-cis,cis-muconate. Benzene-1,2,4-triol + Oxygen <=> 3-Hydroxy-cis,cis-muconate (R04061, EC 1.13.11.37). Catalysed by hydroxyquinol 1,2-dioxygenase: G4Z16_31345.
- 2,5-Dihydroxybenzoate <=> Maleylpyruvate. 2,5-Dihydroxybenzoate + Oxygen <=> Maleylpyruvate (R02656, EC 1.13.11.4). Catalysed by gentisate 1,2-dioxygenase: G4Z16_01210.
- Maleylpyruvate <=> 3-Fumarylpyruvate (R03868, EC 5.2.1.4). Catalysed by maleylpyruvate isomerase: G4Z16_26915.
- 4-Hydroxybenzoate <=> Phenol. 4-Hydroxybenzoate <=> Phenol + CO2 (R01238, EC 4.1.1.61). Catalysed by flavin prenyltransferase: G4Z16_12985.
- 3,4-Dihydroxybenzoate <=> 3-Carboxy-cis,cis-muconate. 3,4-Dihydroxybenzoate + Oxygen <=> 3-Carboxy-cis,cis-muconate (R01631, EC 1.13.11.3). Catalysed by protocatechuate 3,4-dioxygenase, alpha subunit: pcaG (G4Z16_24190); protocatechuate 3,4-dioxygenase, beta subunit: pcaH (G4Z16_24195).
- 3,4-Dihydroxybenzoate <=> 4-Carboxy-2-hydroxymuconate semialdehyde. 3,4-Dihydroxybenzoate + Oxygen <=> 4-Carboxy-2-hydroxymuconate semialdehyde (R01632, EC 1.13.11.8). Catalysed by protocatechuate 4,5-dioxygenase, beta chain: G4Z16_14875.
- Formate <=> CO2. Formate + NAD+ <=> H+ + CO2 + NADH (R00519, EC 1.17.1.9). Catalysed by formate dehydrogenase major subunit: fdhF (G4Z16_04360), G4Z16_08990; formate dehydrogenase iron-sulfur subunit: G4Z16_08995; formate dehydrogenase subunit gamma: G4Z16_24810; formate dehydrogenase beta subunit: G4Z16_04365.
- 4-Hydroxybenzoate <=> 3,4-Dihydroxybenzoate. 4-Hydroxybenzoate + Oxygen + NADPH + H+ <=> 3,4-Dihydroxybenzoate + NADP+ + H2O (R01298, EC 1.14.13.2). Catalysed by p-hydroxybenzoate 3-monooxygenase: G4Z16_00490, G4Z16_05360, G4Z16_14555.
- Benzoyl-CoA <=> 2,3-Epoxy-2,3-dihydrobenzoyl-CoA. Benzoyl-CoA + NADPH + H+ + Oxygen <=> 2,3-Epoxy-2,3-dihydrobenzoyl-CoA + NADP+ + H2O (R09555, EC 1.14.13.208). Catalysed by benzoyl-CoA 2,3-epoxidase subunit B: boxB (G4Z16_02410).
- 3-Hydroxybenzoate <=> 2,5-Dihydroxybenzoate. 3-Hydroxybenzoate + Oxygen + NADH + H+ <=> 2,5-Dihydroxybenzoate + NAD+ + H2O (R02589, EC 1.14.13.24). Catalysed by 3-hydroxybenzoate 6-monooxygenase: G4Z16_01205.
- (2R,3S)-2,3-Dimethylmalate <=> Pyruvate. (2R,3S)-2,3-Dimethylmalate <=> Propanoate + Pyruvate (R01355, EC 4.1.3.32). Catalysed by 2,3-dimethylmalate lyase: G4Z16_05070, G4Z16_31580.
- Formaldehyde <=> Formate. Formaldehyde + NAD+ + H2O <=> Formate + NADH + H+ (R00604, EC 1.2.1.46). Catalysed by glutathione-independent formaldehyde dehydrogenase: fdhA (G4Z16_14600).
- S-(Hydroxymethyl)glutathione <=> S-Formylglutathione. S-(Hydroxymethyl)glutathione + NAD+ <=> S-Formylglutathione + NADH + H+ (R06983, EC 1.1.1.284). Catalysed by S-(hydroxymethyl)glutathione dehydrogenase / alcohol dehydrogenase: G4Z16_27935.
- D-Gluconic acid <=> 6-Phospho-D-gluconate. ATP + D-Gluconic acid <=> ADP + 6-Phospho-D-gluconate (R01737, EC 2.7.1.12). Catalysed by gluconokinase: G4Z16_11370, G4Z16_28025.
- L-Aspartate 4-semialdehyde <=> (2S,4S)-4-Hydroxy-2,3,4,5-tetrahydrodipicolinate. L-Aspartate 4-semialdehyde + Pyruvate <=> (2S,4S)-4-Hydroxy-2,3,4,5-tetrahydrodipicolinate + H2O (R10147, EC 4.3.3.7). Catalysed by 4-hydroxy-tetrahydrodipicolinate synthase: dapA (G4Z16_05455), G4Z16_05525, dapA (G4Z16_07310), dapA (G4Z16_15255), G4Z16_16940.
- L-2,4-Diaminobutanoate <=> 1,3-Diaminopropane. L-2,4-Diaminobutanoate <=> 1,3-Diaminopropane + CO2 (R07650, EC 4.1.1.86). Catalysed by L-2,4-diaminobutyrate decarboxylase: G4Z16_26685.
- Ectoine <=> 5-Hydroxyectoine. Ectoine + 2-Oxoglutarate + Oxygen <=> 5-Hydroxyectoine + Succinate + CO2 (R08050, EC 1.14.11.55). Catalysed by ectoine hydroxylase: thpD (G4Z16_27210).
- 3-Hydroxypimeloyl-CoA <=> 3-Oxopimeloyl-CoA. 3-Hydroxypimeloyl-CoA + NAD+ <=> 3-Oxopimeloyl-CoA + NADH + H+ (R05305, EC 1.1.1.35). Catalysed by 3-hydroxyacyl-CoA dehydrogenase / enoyl-CoA hydratase / 3-hydroxybutyryl-CoA epimerase: G4Z16_03660.
- 3-Oxopimeloyl-CoA <=> Glutaryl-CoA. 3-Oxopimeloyl-CoA + CoA <=> Glutaryl-CoA + Acetyl-CoA (R05586, EC 2.3.1.16). Catalysed by acetyl-CoA acyltransferase: G4Z16_05915, G4Z16_25435.
- Xanthine <=> Urate. Xanthine + NAD+ + H2O <=> Urate + NADH + H+ (R02103, EC 1.17.1.4). Catalysed by xanthine dehydrogenase YagR molybdenum-binding subunit: G4Z16_02460, G4Z16_02880, G4Z16_05830, G4Z16_22880, G4Z16_31965; xanthine dehydrogenase YagS FAD-binding subunit: G4Z16_02455, G4Z16_02885, G4Z16_05835, G4Z16_22885, G4Z16_31960; xanthine dehydrogenase YagT iron-sulfur-binding subunit: G4Z16_02450, G4Z16_02890, G4Z16_05840, G4Z16_22890, G4Z16_31955.
- Urate <=> 5-Hydroxyisourate. Urate + Oxygen + H2O <=> 5-Hydroxyisourate + Hydrogen peroxide (R02106, EC 1.7.3.3). Catalysed by urate oxidase: pucL (G4Z16_05235).
- 5-Hydroxyisourate <=> 5-Hydroxy-2-oxo-4-ureido-2,5-dihydro-1H-imidazole-5-carboxylate. 5-Hydroxyisourate + H2O <=> 5-Hydroxy-2-oxo-4-ureido-2,5-dihydro-1H-imidazole-5-carboxylate (R06601, EC 3.5.2.17). Catalysed by 5-hydroxyisourate hydrolase: uraH (G4Z16_05240).
- 5-Hydroxy-2-oxo-4-ureido-2,5-dihydro-1H-imidazole-5-carboxylate <=> (S)-Allantoin. 5-Hydroxy-2-oxo-4-ureido-2,5-dihydro-1H-imidazole-5-carboxylate <=> (S)-Allantoin + CO2 (R06604, EC 4.1.1.97). Catalysed by 2-oxo-4-hydroxy-4-carboxy-5-ureidoimidazoline decarboxylase: uraD (G4Z16_05245), G4Z16_11430.
- (S)-Allantoin <=> Allantoate. (S)-Allantoin + H2O <=> Allantoate (R02425, EC 3.5.2.5). Catalysed by allantoinase: G4Z16_02475, allB (G4Z16_05140), allB (G4Z16_20545).
- Allantoate <=> (S)-Ureidoglycolate + Urea. Allantoate + H2O <=> (S)-Ureidoglycolate + Urea (R02422, EC 3.5.3.4). Catalysed by allantoicase: alc (G4Z16_05135).
- Urea <=> HCO3- + Ammonia. Urea + 2 H2O <=> HCO3- + 2 Ammonia (R13420, EC 3.5.1.5). Catalysed by urease subunit alpha: G4Z16_09750, G4Z16_31305; urease subunit beta: G4Z16_31300; urease subunit gamma: G4Z16_31295; urease subunit gamma/beta: G4Z16_09745.
- Ammonia <=> L-Glutamine. ATP + L-Glutamate + Ammonia <=> ADP + Orthophosphate + L-Glutamine (R00253, EC 6.3.1.2). Catalysed by glutamine synthetase: G4Z16_25115, glnA (G4Z16_25255), G4Z16_28850.
- (S)-Allantoin <=> (R)(-)-Allantoin (R03925, EC 5.1.99.3). Catalysed by allantoin racemase: G4Z16_20550.
- 1,3,7-Trimethyluric acid <=> 3,6,8-Trimethylallantoin. 1,3,7-Trimethyluric acid + Oxygen + 2 H2O <=> 3,6,8-Trimethylallantoin + CO2 + Hydrogen peroxide (R07981, EC 1.7.3.3). Catalysed by urate oxidase: pucL.
- Acrylic acid <=> Propenoyl-CoA. Acetyl-CoA + Acrylic acid <=> Acetate + Propenoyl-CoA (R05509, EC 2.8.3.12). Catalysed by glutaconate CoA-transferase, subunit A: G4Z16_03190; glutaconate CoA-transferase, subunit B: G4Z16_03185.
- Acrylic acid <=> Acrylamide. Acrylic acid + Ammonia <=> Acrylamide + H2O (R05551, EC 3.5.1.4). Catalysed by amidase: G4Z16_02705, G4Z16_11395.
- Acrylamide <=> Acrylonitrile. Acrylamide <=> Acrylonitrile + H2O (R05379, EC 4.2.1.84). Catalysed by nitrile hydratase subunit alpha: G4Z16_26480.
- O-Succinyl-L-homoserine + Hydrogen sulfide <=> L-Homocysteine + Succinate (R01288, EC 2.5.1.48). Catalysed by cystathionine gamma-synthase: G4Z16_10905.
- 3-Oxoadipate <=> 2-Maleylacetate. 3-Oxoadipate + NAD+ <=> 2-Maleylacetate + NADH + H+ (R02988, EC 1.3.1.32). Catalysed by maleylacetate reductase: G4Z16_31350.
- 3-Oxoadipate <=> 2-Maleylacetate. 3-Oxoadipate + NADP+ <=> 2-Maleylacetate + NADPH + H+ (R02989, EC 1.3.1.32). Catalysed by maleylacetate reductase: G4Z16_31350.
- Anthranilate <=> Anthraniloyl-CoA. ATP + Anthranilate + CoA <=> AMP + Diphosphate + Anthraniloyl-CoA (R00982, EC 6.2.1.32). Catalysed by 2-aminobenzoate-CoA ligase: G4Z16_06345.
- Anthraniloyl-CoA <=> 2-Amino-5-oxocyclohex-1-enecarbonyl-CoA. Anthraniloyl-CoA + Oxygen + 2 NADH + 2 H+ <=> 2-Amino-5-oxocyclohex-1-enecarbonyl-CoA + H2O + 2 NAD+ (R03998, EC 1.14.13.40). Catalysed by anthraniloyl-CoA monooxygenase: G4Z16_06360.
- Anthraniloyl-CoA <=> 2-Amino-5-oxocyclohex-1-enecarbonyl-CoA. Anthraniloyl-CoA + Oxygen + 2 NADPH + 2 H+ <=> 2-Amino-5-oxocyclohex-1-enecarbonyl-CoA + H2O + 2 NADP+ (R03999, EC 1.14.13.40). Catalysed by anthraniloyl-CoA monooxygenase: G4Z16_06360.
- Thiosulfate <=> Sulfite. Thiosulfate + Cyanide ion <=> Sulfite + Thiocyanate (R01931, EC 2.8.1.1). Catalysed by thiosulfate/3-mercaptopyruvate sulfurtransferase: G4Z16_06815, G4Z16_18595.
- Parapyruvate <=> Pyruvate. Parapyruvate <=> 2 Pyruvate (R00008, EC 4.1.3.17). Catalysed by 4-hydroxy-4-methyl-2-oxoglutarate aldolase: G4Z16_28070.
- D-Glucose 1-phosphate <=> UDP-glucose. UTP + D-Glucose 1-phosphate <=> Diphosphate + UDP-glucose (R00289, EC 2.7.7.9). Catalysed by UTP--glucose-1-phosphate uridylyltransferase: galU (G4Z16_20440).
- UDP-glucose <=> UDP-glucuronate. UDP-glucose + H2O + 2 NAD+ <=> UDP-glucuronate + 2 NADH + 2 H+ (R00286, EC 1.1.1.22). Catalysed by UDPglucose 6-dehydrogenase: G4Z16_21395.
- 4-Carboxy-4-hydroxy-2-oxoadipate <=> Pyruvate + Oxaloacetate. 4-Carboxy-4-hydroxy-2-oxoadipate <=> Oxaloacetate + Pyruvate (R00350, EC 4.1.3.17). Catalysed by 4-hydroxy-4-methyl-2-oxoglutarate aldolase: G4Z16_28070.
- O-Phospho-L-serine <=> L-Serine. O-Phospho-L-serine + H2O <=> L-Serine + Orthophosphate (R00582, EC 3.1.3.3). Catalysed by phosphoserine phosphatase: G4Z16_15930, serB (G4Z16_27475).
- Ethanol <=> Acetaldehyde. Ethanol + NAD+ <=> Acetaldehyde + NADH + H+ (R00754, EC 1.1.1.1). Catalysed by S-(hydroxymethyl)glutathione dehydrogenase / alcohol dehydrogenase: G4Z16_27935; alcohol dehydrogenase, propanol-preferring: G4Z16_24085.
- D-Fructose 1-phosphate <=> Glycerone phosphate. D-Fructose 1-phosphate <=> Glycerone phosphate + D-Glyceraldehyde (R02568, EC 4.1.2.13). Catalysed by fructose-bisphosphate aldolase, class II: G4Z16_03690, fbaA.
- alpha-D-Glucose <=> beta-D-Glucose (R01602, EC 5.1.3.3). Catalysed by aldose 1-epimerase: G4Z16_02245, G4Z16_17510.
- beta-D-Glucose <=> beta-D-Glucose 6-phosphate. ATP + beta-D-Glucose <=> ADP + beta-D-Glucose 6-phosphate (R01600, EC 2.7.1.2). Catalysed by glucokinase: G4Z16_03105, G4Z16_05000, G4Z16_19110, G4Z16_26015, G4Z16_30225.
- alpha-D-Glucose <=> alpha-D-Glucose 6-phosphate. ATP + alpha-D-Glucose <=> ADP + alpha-D-Glucose 6-phosphate (R01786, EC 2.7.1.2). Catalysed by glucokinase: G4Z16_03105, G4Z16_05000, G4Z16_19110, G4Z16_26015, G4Z16_30225.
- Butanoyl-CoA <=> Crotonoyl-CoA. Butanoyl-CoA + FAD <=> FADH2 + Crotonoyl-CoA (R01175, EC 1.3.8.1). Catalysed by butyryl-CoA dehydrogenase: G4Z16_04120.
